One subsystem of GCA_029023865.1 (dienerlab/2026_strain_course), a genome-scale metabolic model of an organism or community that the file does not name: 12 reactions and 2 genes.

1. methionine aminotransferase, EC 2.6.1.1, 2.6.1.57, 2.6.1.5, 2.6.1.27
   L-Tyrosine + 4-methylthio 2-oxobutyrate <-> L-Methionine + p-hydroxyphenylpyruvate  (cytosol)
   Genes: CP118969_1_550 or CP118969_1_56

2. 2-keto-4-methylthiobutyrate transamination, EC 2.6.1.1, 2.6.1.57, 2.6.1.27
   L-Glutamate + 4-methylthio 2-oxobutyrate <-> 2-Oxoglutarate + L-Methionine  (cytosol)
   Genes: CP118969_1_550 or CP118969_1_56

3. L-Aspartate:2-oxoglutarate aminotransferase, EC 2.6.1.1, 2.6.1.57, 2.6.1.27
   2-Oxoglutarate + L-Aspartate <-> L-Glutamate + Oxaloacetate  (cytosol)
   Genes: CP118969_1_550 or CP118969_1_56

4. L-Tryptophan:2-oxoglutarate aminotransferase, EC 2.6.1.1, 2.6.1.57, 2.6.1.27
   2-Oxoglutarate + L-Tryptophan <-> L-Glutamate + Indolepyruvate  (cytosol)
   Genes: CP118969_1_550 or CP118969_1_56

5. L-Phenylalanine:2-oxoglutarate aminotransferase, EC 2.6.1.1, 2.6.1.57, 2.6.1.27
   2-Oxoglutarate + L-Phenylalanine <-> L-Glutamate + Phenylpyruvate  (cytosol)
   Genes: CP118969_1_550 or CP118969_1_56

6. L-Tyrosine:2-oxoglutarate aminotransferase, EC 2.6.1.1, 2.6.1.57, 2.6.1.27
   2-Oxoglutarate + L-Tyrosine <-> L-Glutamate + p-hydroxyphenylpyruvate  (cytosol)
   Genes: CP118969_1_550 or CP118969_1_56

7. L-Cysteine:2-oxoglutarate aminotransferase, EC 2.6.1.1, 2.6.1.57, 2.6.1.27
   2-Oxoglutarate + L-Cysteine <-> L-Glutamate + Mercaptopyruvate  (cytosol)
   Genes: CP118969_1_550 or CP118969_1_56

8. L-Cysteate:2-oxoglutarate aminotransferase, EC 2.6.1.1, 2.6.1.57, 2.6.1.27
   2-Oxoglutarate + L-Cysteate <-> L-Glutamate + 3-Sulfopyruvate  (cytosol)
   Genes: CP118969_1_550 or CP118969_1_56

9. 3-Sulfino-L-alanine:2-oxoglutarate aminotransferase, EC 2.6.1.1, 2.6.1.57, 2.6.1.27
   2-Oxoglutarate + 3-Sulfinoalanine <-> L-Glutamate + 3-Sulfinopyruvate  (cytosol)
   Genes: CP118969_1_550 or CP118969_1_56

10. 5-Hydroxy-L-tryptophan:2-oxoglutarate aminotransferase, EC 2.6.1.1, 2.6.1.57, 2.6.1.27
   2-Oxoglutarate + 5-Hydroxy-L-tryptophan <-> L-Glutamate + 5-Hydroxyindolepyruvate  (cytosol)
   Genes: CP118969_1_550 or CP118969_1_56

11. L-erythro-4-Hydroxyglutamate:2-oxoglutarate aminotransferase, EC 2.6.1.1, 2.6.1.57, 2.6.1.27
   2-Oxoglutarate + (2S,4R)-2-amino-4-hydroxypentanedioate <-> L-Glutamate + (2R)-2-hydroxy-4-oxopentanedioate  (cytosol)
   Genes: CP118969_1_550 or CP118969_1_56

12. L-arogenate:2-oxoglutarate aminotransferase, EC 2.6.1.1, 2.6.1.57, 2.6.1.27
   Oxaloacetate + Pretyrosine <-> L-Aspartate + Prephenate  (cytosol)
   Genes: CP118969_1_550 or CP118969_1_56

Subsystem: 4-hydroxyphenylpyruvate biosynthesis